# Sulfur cycle - Actinobacillus suis ATCC 33415
KEGG pathway ass01320
Organism: Actinobacillus suis ATCC 33415 (Prokaryotes > Bacteria > other Gammaproteobacteria > Actinobacillus)
Projected from a reference pathway through KEGG orthologs, so not all of it need apply to this organism.
Class: Pathway map

Sulfur is one of the six most common chemical elements CHNOPS that constitute living organisms. This map shows a biogeochemical cycle of sulfur compounds and how different microorganisms are responsible for chemical transformations under different environments including atmospheric, hydrospheric and lithospheric environments. Details of chemical reactions and responsible enzymes are shown in map00920 for Sulfur metabolism. Here chemical transformations are represented by KEGG modules, including sulfur reduction from elemental sulfur to hydrogen sulfide by sulfur-reducing bacteria and archaea, sulfide oxidation from hydrogen sulfide to elemental sulfur by sulfur-oxidizing phototrophs, sulfur oxidataion from thiosulfate to sulfate by sulfur-oxidizing chemotrophs, dissimilatory sulfate reduction by sulfate-reducing bacteria and archaea, and assimilatory sulfate reduction by both prokaryotes and eukaryotes excluding animals.

Assimilatory sulfate reduction, sulfate => H2S (module M00176, partly present):
1. Sulfate => Adenylyl sulfate. ATP + Sulfate <=> Diphosphate + Adenylyl sulfate (R00529, EC 2.7.7.4). Catalysed by sulfate adenylyltransferase subunit 1: ASU1_07685; sulfate adenylyltransferase subunit 2: ASU1_07690.
2. Adenylyl sulfate => 3'-Phosphoadenylyl sulfate. Reaction R00509. No gene is listed for this step.
3. 3'-Phosphoadenylyl sulfate => Sulfite. Thioredoxin + 3'-Phosphoadenylyl sulfate <=> Thioredoxin disulfide + Sulfite + Adenosine 3',5'-bisphosphate (R02021, EC 1.8.4.8). Catalysed by phosphoadenosine phosphosulfate reductase: ASU1_07695.
4. Sulfite => Hydrogen sulfide. Hydrogen sulfide + 3 NADP+ + 3 H2O <=> Sulfite + 3 NADPH + 3 H+ (R00858, EC 1.8.1.2). Catalysed by sulfite reductase (NADPH) flavoprotein alpha-component: ASU1_08195, ASU1_09200; sulfite reductase (NADPH) hemoprotein beta-component: ASU1_08200.

Further reactions:
- Hydrogen sulfide => L-Cysteine. O-Acetyl-L-serine + Hydrogen sulfide <=> L-Cysteine + Acetate (R00897, EC 2.5.1.47). Catalysed by cysteine synthase: ASU1_01285.

Modules complete in this genome:
- Cysteine biosynthesis, serine => cysteine (M00021)
